One subsystem of 2702.338 (emmamglass/bacterialvaginosis_interactions), a genome-scale metabolic model of Gardnerella vaginalis: 7 reactions and 5 genes.
The model file names no subsystems; reactions are grouped by the subsystem or pathway that their identifiers have in BiGG, VMH, KEGG or MetaCyc, so a group may be only a fragment of its pathway.
The model names genes by KEGG entries, such as gva:HMPREF0424_1158. These are probably homologs, not this organism's own genes.

1. Hydroxyethylthiazole Kinase, EC 2.7.1.50
   4-Methyl-5--2-hydroxyethyl-thiazole + ATP <=> ADP + 4-Methyl-5--2-phosphoethyl-thiazole + H+  (cytosol)
   Genes: gva:HMPREF0424_1158

2. glycine oxidase, EC 1.4.3.19
   Glycine => Iminoglycine + 2 H+  (cytosol)
   Genes: gva:HMPREF0424_1286

3. Hydroxymethylpyrimidine Kinase (Phosphorylating), EC 2.7.1.49
   Toxopyrimidine + ATP <=> ADP + H+ + 4-Amino-5-phosphomethyl-2-methylpyrimidine  (cytosol)
   Genes: gva:HMPREF0424_1159

4. Hydroxymethylpyrimidine Phosphokinase, EC 2.7.4.7
   4-Amino-5-phosphomethyl-2-methylpyrimidine + ATP <=> 4-Amino-2-methyl-5-diphosphomethylpyrimidine + ADP  (cytosol)
   Genes: gva:HMPREF0424_1159

5. Thiamine Pyrophosphokinase, EC 2.7.6.2
   Thiamin + ATP <=> AMP + TPP + H+  (cytosol)
   Genes: gva:HMPREF0424_0473

6. Thiamin Diphosphate Phosphohydrolase, EC 3.6.1.15
   H2O + TPP <=> Phosphate + H+ + Thiamine phosphate  (cytosol)
   Genes: psuu:Psuf_007680

7. Rxnqt-4191.D, EC 3.1.3.-, 3.1.3.100, 3.1.3.2
   Thiamine phosphate + H2O => Phosphate + H+ + Thiamin  (cytosol)
   Genes: psuu:Psuf_007680

Subsystem: Thiamine metabolism